One subsystem of 4_gapfilling_aucome (AuReMe/MeneVal), a genome-scale metabolic model of an organism or community that the file does not name: 6 reactions and 5 genes.

- IMP + H2O <-> 5-formamido-1-(5-phospho-D-ribosyl)-imidazole-4-carboxamide in the cytosol. IMP 1,2-hydrolase (decyclizing), encoded by c4964.
- an N10-formyltetrahydrofolate + 5-amino-1-(5-phospho-D-ribosyl)imidazole-4-carboxamide <-> a tetrahydrofolate + 5-formamido-1-(5-phospho-D-ribosyl)-imidazole-4-carboxamide in the cytosol. 10-Formyltetrahydrofolate:5'-phosphoribosyl-5-amino-4-, encoded by c4964.
- 5-amino-1-(5-phospho-β-D-ribosyl)imidazole + ATP + hydrogencarbonate -> 2 H+ + ADP + phosphate + N5-carboxyaminoimidazole ribonucleotide in the cytosol. 5-amino-1-(5-phospho-D-ribosyl)imidazole:carbon-dioxide ligase, encoded by c0636.
- N5-carboxyaminoimidazole ribonucleotide -> 5-amino-1-(5-phospho-D-ribosyl)imidazole-4-carboxylate in the cytosol. 5-carboxyamino-1-(5-phospho-D-ribosyl)imidazole carboxymutase, encoded by c0637.
- 5-amino-1-(5-phospho-D-ribosyl)imidazole-4-carboxylate + ATP + L-aspartate -> H+ + ADP + phosphate + 5'-phosphoribosyl-4-(N-succinocarboxamide)-5-aminoimidazole in the cytosol. Phosphoribosylaminoimidazole-succinocarboxamide synthase, encoded by c3004.
- 5'-phosphoribosyl-4-(N-succinocarboxamide)-5-aminoimidazole <-> 5-amino-1-(5-phospho-D-ribosyl)imidazole-4-carboxamide + fumarate in the cytosol. Adenylosuccinate lyase, encoded by c1510.

Genes: c1510, c4964, c0636, c0637, c3004

Subsystem: inosine-5'-phosphate biosynthesis I